ABC transporters - Candidatus Saccharibacteria bacterium GW2011_GWC2_44_17
KEGG pathway sbag02010
Organism: Candidatus Saccharibacteria bacterium GW2011_GWC2_44_17 (Prokaryotes > Bacteria > Bacteria incertae sedis > unclassified Saccharibacteria)
Genes are placed on KEGG's reference pathway by orthology. The organism may not use every step.
Only part of this genome's gene assignments is listed here.
Class: Environmental Information Processing > Membrane transport

[Genes]
  UW38_C0001G1033: membrane protein of unknown function [K09811]
  ftsE (UW38_C0001G1032): cell division transport system ATP-binding protein [K09812]
